Lactobacillus_SEED_model (zimmmermann-kogadeeva-group/GEMsembler): Reactions with no subsystem (part 1 of 2)
Organism: Lactiplantibacillus plantarum WCFS1
316 reactions and 282 genes.

1. N-Acyl-L-aspartate amidohydrolase (rxn00390_c0), EC 3.5.1.15
   H2O + N-Acyl-L-aspartate <=> L-Aspartate + Carboxylic acid  (cytosol_0)
   Genes: lp_2612

2. aminopeptidase (rxn12637_c0), EC 3.4.13.18
   H2O + gly-asp-L <=> Glycine + L-Aspartate  (cytosol_0)
   Genes: lp_0257 or lp_1595

3. Gly-Phe aminopeptidase (rxn12846_c0), EC 3.4.11.2
   H2O + Gly-Phe <=> Glycine + L-Phenylalanine  (cytosol_0)
   Genes: lp_0257 or lp_1595

4. aminopeptidase (rxn12641_c0), EC 3.4.13.18
   H2O + L-alanylglycine <=> Glycine + L-Alanine  (cytosol_0)
   Genes: lp_0257 or lp_1595

5. Gly-Try aminopeptidase (rxn12847_c0), EC 3.4.11.2
   H2O + Gly-Tyr <=> Glycine + L-Tyrosine  (cytosol_0)
   Genes: lp_0257 or lp_1595

6. aminopeptidase (rxn12646_c0), EC 3.4.13.18
   H2O + Gly-Gln <=> Glycine + L-Glutamine  (cytosol_0)
   Genes: lp_0257 or lp_1595

7. Gly-Cys aminopeptidase (rxn12844_c0), EC 3.4.11.2
   H2O + Gly-Cys <=> Glycine + L-Cysteine  (cytosol_0)
   Genes: lp_0257 or lp_1595

8. methionyl aminopeptidase (rxn12634_c0)
   H2O + gly-glu-L <=> L-Glutamate + Glycine  (cytosol_0)
   Genes: lp_0257 or lp_1595

9. 10-Formyltetrahydrofolate:L-glutamate ligase (ADP-forming) (rxn01210_c0), EC 6.3.2.12, 6.3.2.17
   ATP + L-Glutamate + 10-Formyltetrahydrofolate => ADP + Phosphate + H+ + 10-Formyl-THF-L-glutamate  (cytosol_0)
   Genes: (lp_3296 or lp_2321) and (lp_3296 or lp_2321)

10. methionyl aminopeptidase (rxn12640_c0)
   H2O + ala-L-glu-L <=> L-Glutamate + L-Alanine  (cytosol_0)
   Genes: lp_0257 or lp_1595

11. 4-Hydroxy-L-glutamate:2-oxoglutarate aminotransferase (rxn02339_c0), EC 2.6.1.23
   2-Oxoglutarate + 4-Hydroxy-L-glutamate <=> L-Glutamate + 4-Hydroxy-2-oxoglutarate  (cytosol_0)
   Genes: lp_2683 or lp_1407 or lp_1410 or lp_2684 or lp_1280 or lp_2751 or lp_1739

12. ATP:L-glutamate 1-phosphotransferase (rxn00181_c0), EC 2.7.2.13
   ATP + L-Glutamate + H+ <=> ADP + L-Glutamyl 1-phosphate  (cytosol_0)
   Genes: lp_0790

13. GramPositiveBiomass auto biomass (bio1)
   0.00858713 Diisoheptadecanoylphosphatidylethanolamine + 0.00793966 Calomide + 0.161028 L-Proline + 0.00793966 Mn2+ + 0.00858713 Stearoylcardiolipin (B. subtilis) + 0.00793966 Tetrahydrofolate + 41.2914 ATP + 0.00180606 Stearoyllipoteichoic acid (n=24), linked, D-alanine substituted + 0.113498 L-Methionine + 0.00793966 Pyridoxal phosphate + 0.00793966 Putrescine + RNA transcription + 0.34746 L-Leucine + 0.0261242 CTP + 0.00180606 Peptidoglycan polymer (n subunits) + 0.270429 L-Isoleucine + 0.00180606 tcam + 0.00793966 Ubiquinone-8 + 0.0282247 UTP + 0.00793966 K+ + 0.00793966 fe3 + 0.00793966 Riboflavin + 0.056954 L-Cysteine + 0.00180606 glycerol teichoic acid (n=45), linked, D-ala substituted + Protein biosynthesis + 0.148326 L-Asparagine + 0.0819482 L-Histidine + 0.00180606 Stearoyllipoteichoic acid (n=24), linked, N-acetyl-D-glucosamine + 0.00858713 Dianteisoheptadecanoylphosphatidylglycerol + 0.261005 L-Glutamate + 0.267561 L-Alanine + 0.00793966 GSH + 0.148326 L-Aspartate + 0.00180606 Isoheptadecanoyllipoteichoic acid (n=24), linked, glucose substituted + 0.00180606 Isoheptadecanoyllipoteichoic acid (n=24), linked, N-acetyl-D-glucosamine + 0.00793966 Spermidine + 0.00793966 Fe2+ + 0.00793966 Menaquinone 8 + 0.00793966 Co2+ + 0.176189 L-Phenylalanine + 0.00793966 Cl- + 0.0134367 dGTP + 0.00793966 Ca2+ + 0.00793966 NADP + DNA replication + 0.00180606 Anteisoheptadecanoyllipoteichoic acid (n=24), linked, D-alanine substituted + 0.193398 L-Arginine + 0.00793966 5-Methyltetrahydrofolate + 0.00180606 Isoheptadecanoyllipoteichoic acid (n=24), linked, D-alanine substituted + 0.00793966 Heme + 0.00793966 10-Formyltetrahydrofolate + 0.216753 L-Serine + 0.00793966 Sulfate + 0.0134367 TTP + 0.00180606 Anteisoheptadecanoyllipoteichoic acid (n=24), linked, unsubstituted + 0.00858713 Phosphatidylglycerol dioctadecanoyl + 0.00793966 ACP + 0.00793966 S-Adenosyl-L-methionine + 0.00180606 glycerol teichoic acid (n=45), linked, glucose substituted + 0.00858713 Anteisoheptadecanoylcardiolipin (B. subtilis) + 0.00793966 NAD + 0.0134367 dCTP + 0.00858713 phosphatidylethanolamine dioctadecanoyl + 0.00180606 Isoheptadecanoyllipoteichoic acid (n=24), linked, unsubstituted + 0.00793966 Zn2+ + 0.307716 L-Valine + 0.00793966 Cu2+ + 0.00793966 2-Demethylmenaquinone 8 + 0.00180606 Stearoyllipoteichoic acid (n=24), linked, unsubstituted + 0.00858713 Diisoheptadecanoylphosphatidylglycerol + 0.11104 L-Tyrosine + 0.261005 L-Glutamine + 0.00180606 Stearoyllipoteichoic acid (n=24), linked, glucose substituted + 0.00793966 FAD + 0.0544956 L-Tryptophan + 0.00180606 glycerol teichoic acid (n=45), linked, unsubstituted + 0.00793966 TPP + 0.00793966 Siroheme + 0.00793966 Mg + 0.409331 Glycine + 0.00180606 Anteisoheptadecanoyllipoteichoic acid (n=24), linked, N-acetyl-D-glucosamine + 0.00858713 Isoheptadecanoylcardiolipin (B. subtilis) + 0.00180606 Anteisoheptadecanoyllipoteichoic acid (n=24), linked, glucose substituted + 41.257 H+ + 0.186842 L-Threonine + 0.323695 L-Lysine + 0.00858713 Dianteisoheptadecanoylphosphatidylethanolamine + 0.0424026 GTP + 0.0134367 dATP + 0.00180606 Bactoprenyl diphosphate + 0.00793966 CoA => Biomass + 0.00793966 Dimethylbenzimidazole + 0.00722423 Peptidoglycan polymer (n-1 subunits) + 0.00793966 Cobinamide + 0.184893 PPi + 0.00793966 apo-ACP + 41.257 ADP + 45.354 H2O + 41.2491 Phosphate  (cytosol_0)

14. Teichoic acid (glucose substituted) export (rxn10195_c0), EC 3.6.3.40
   Prenol-45n teichoic acid-glucose substituted + Peptidoglycan polymer (n-1 subunits) <=> H+ + Undecaprenylphosphate + glycerol teichoic acid (n=45), linked, glucose substituted  (cytosol_0)
   Genes: lp_0344 and lp_0343

15. Teichoic acid (unsubstituted) export (rxn10194_c0), EC 3.6.3.40
   Prenol-45n teichoic acid + Peptidoglycan polymer (n-1 subunits) <=> H+ + Undecaprenylphosphate + glycerol teichoic acid (n=45), linked, unsubstituted  (cytosol_0)
   Genes: lp_0343 and lp_0344

16. Teichoic acid (D-alanine substituted) export (rxn10196_c0), EC 3.6.3.40
   Prenol-45n teichoic acid-alanine substituted + Peptidoglycan polymer (n-1 subunits) <=> H+ + Undecaprenylphosphate + glycerol teichoic acid (n=45), linked, D-ala substituted  (cytosol_0)
   Genes: lp_0344 and lp_0343

17. Peptidoglycan subunit synthesis (rxn10199_c0)
   Undecaprenyl-diphospho-N-acetylmuramoyl--N-acetylglucosamine-L-ala-D-glu-meso-2-6-diaminopimeloyl-D-ala-D-ala + Peptidoglycan polymer (n-1 subunits) <=> Bactoprenyl diphosphate + Peptidoglycan polymer (n subunits)  (cytosol_0)
   Genes: lp_1413 or lp_1751

18. methionyl aminopeptidase (rxn12644_c0)
   H2O + ala-L-Thr-L <=> L-Alanine + L-Threonine  (cytosol_0)
   Genes: lp_0257 or lp_1595

19. aminopeptidase (rxn12639_c0), EC 3.4.13.18
   H2O + Ala-Gln <=> L-Alanine + L-Glutamine  (cytosol_0)
   Genes: lp_0257 or lp_1595

20. aminopeptidase (rxn12633_c0), EC 3.4.13.18
   H2O + ala-L-asp-L <=> L-Alanine + L-Aspartate  (cytosol_0)
   Genes: lp_0257 or lp_1595

21. aminopeptidase (rxn12642_c0), EC 3.4.13.18
   H2O + Ala-His <=> L-Alanine + L-Histidine  (cytosol_0)
   Genes: lp_0257 or lp_1595

22. methionyl aminopeptidase (rxn12636_c0)
   H2O + H+ + met-L-ala-L <=> L-Alanine + L-Methionine  (cytosol_0)
   Genes: lp_0257 or lp_1595

23. aminopeptidase (rxn12635_c0), EC 3.4.13.18
   H2O + Gly-Met <=> Glycine + L-Methionine  (cytosol_0)
   Genes: lp_0257 or lp_1595

24. Gly-Leu aminopeptidase (rxn12845_c0), EC 3.4.11.2
   H2O + Gly-Leu <=> Glycine + L-Leucine  (cytosol_0)
   Genes: lp_0257 or lp_1595

25. Glycodeoxycholate amidohydrolase (rxn03094_c0), EC 3.5.1.24
   H2O + Glycodeoxycholate <=> Glycine + Deoxycholate  (cytosol_0)
   Genes: lp_1138 or lp_1982

26. methionyl aminopeptidase (rxn12645_c0)
   H2O + gly-asn-L <=> Glycine + L-Asparagine  (cytosol_0)
   Genes: lp_0257 or lp_1595

27. Taurodeoxycholate amidohydrolase (rxn03095_c0), EC 3.5.1.24
   H2O + Taurodeoxycholate <=> Taurine + Deoxycholate  (cytosol_0)
   Genes: lp_1982 or lp_1138

28. L-Histidinol:NAD+ oxidoreductase (rxn00859_c0), EC 1.1.1.23
   H2O + 2 NAD + L-Histidinol <=> 2 NADH + 3 H+ + L-Histidine  (cytosol_0)
   Genes: lp_2559

29. thiazole phosphate synthesis (rxn09310_c0)
   ATP + L-Tyrosine + L-Cysteine + 1-deoxy-D-xylulose5-phosphate => H2O + CO2 + PPi + AMP + L-Alanine + 2 H+ + 4-Methyl-5--2-phosphoethyl-thiazole + 4-Hydroxy-benzylalcohol  (cytosol_0)
   Genes: unknown genes and lp_2180 and unknown genes

30. O-Succinyl-L-homoserine succinate-lyase (adding cysteine) (rxn01816_c0), EC 2.5.1.48
   Succinate + H+ + Cystathionine <=> L-Cysteine + O-Succinyl-L-homoserine  (cytosol_0)
   Genes: lp_2634

31. O-Acylcarnitine acylhydrolase (rxn06062_c0), EC 3.1.1.28
   H2O + O-Acylcarnitine <=> Carboxylic acid + H+ + Carnitine  (cytosol_0)
   Genes: lp_2219

32. Acyl-CoA hydrolase (rxn05824_c0), EC 3.1.2.18, 3.1.2.19, 3.1.2.20
   H2O + Acyl-CoA <=> CoA + Carboxylic acid + 2 H+  (cytosol_0)
   Genes: lp_1686

33. rxn07056 (rxn07056_c0), EC 3.5.1.1, 3.5.1.12, 3.5.1.19
   H2O + Amide <=> NH3 + Carboxylic acid  (cytosol_0)
   Genes: (lp_2855 or lp_1923) or (lp_3362 or lp_3536 or lp_0067 or lp_2572)

34. 7-methyl-trans-oct-2-enoyl-ACP:NAD+ oxidoreductase (A-specific) (rxn05440_c0), EC 1.3.1.0
   NADH + H+ + 7-methyl-trans-oct-2-enoyl-ACP => NAD + 7-methyl-octanoyl-ACP  (cytosol_0)
   Genes: lp_1681

35. 7-methyl-octanoyl-ACP:malonyl-[acyl-carrier-protein] C-acyltransferase (decarboxylating) (rxn05392_c0), EC 2.3.1.0
   Malonyl-acyl-carrierprotein- + 7-methyl-octanoyl-ACP => CO2 + ACP + 9-methyl-3-oxo-decanoyl-ACP  (cytosol_0)
   Genes: (lp_1671 or lp_0588) and lp_1675

36. Acyl carrier protein acetyltransferase (rxn05457_c0)
   CoA + Myristoyl-ACP <=> Myristoyl-CoA + ACP  (cytosol_0)
   Genes: lp_1673

37. stearyl-ACP:[acyl-carrier-protein] transferase (rxn05459_c0), EC 2.3.1.3
   CoA + H+ + Octodecanoyl-ACP <=> strcoa + ACP  (cytosol_0)
   Genes: lp_1673

38. 13-methyl-tetra-decanoyl-ACP:[acyl-carrier-protein] transferase (rxn05453_c0), EC 2.3.1.0
   CoA + 2 H+ + 13-methyl-tetra-decanoyl-ACP <=> fa3coa + ACP  (cytosol_0)
   Genes: lp_1673

39. 2-methylbutanoyl-CoA:[acyl-carrier-protein] transferase (rxn05358_c0), EC 2.3.1.0
   2-Methylbutyryl-CoA + ACP <=> CoA + H+ + 2-methylbutyryl-ACP  (cytosol_0)
   Genes: lp_1673

40. 4-methyl-3-oxo-hexanoyl-ACP:malonyl-[acyl-carrier-protein] C-acyltransferase (decarboxylating) (rxn05359_c0), EC 2.3.1.0
   Malonyl-acyl-carrierprotein- + 2-methylbutyryl-ACP => CO2 + ACP + 4-methyl-3-oxo-hexanoyl-ACP  (cytosol_0)
   Genes: lp_1675 and (lp_1671 or lp_0588)

41. 2-methylpropionyl-CoA:[acyl-carrier-protein] transferase (rxn05408_c0), EC 2.3.1.0
   Isobutyryl-CoA + ACP <=> CoA + H+ + isobutyryl-ACP  (cytosol_0)
   Genes: lp_1673

42. 2-methylpropionyl-ACP:malonyl-[acyl-carrier-protein] C-acyltransferase (decarboxylating) (rxn05409_c0), EC 2.3.1.0
   Malonyl-acyl-carrierprotein- + isobutyryl-ACP => CO2 + ACP + 4-methyl-3-oxo-pentanoyl-ACP  (cytosol_0)
   Genes: (lp_1671 or lp_0588) and lp_1675

43. 14-methyl-hexa-decanoyl-ACP:[acyl-carrier-protein] transferase (rxn05452_c0), EC 2.3.1.0
   CoA + 2 H+ + 14-methyl-hexa-decanoyl-ACP <=> fa12coa + ACP  (cytosol_0)
   Genes: lp_1673

44. 12-methyl-tetra-decanoyl-ACP:[acyl-carrier-protein] transferase (rxn05451_c0), EC 2.3.1.0
   CoA + 2 H+ + 12-methyl-tetra-decanoyl-ACP <=> fa4coa + ACP  (cytosol_0)
   Genes: lp_1673

45. 12-methyl-tridecanoyl-ACP:[acyl-carrier-protein] transferase (rxn05455_c0), EC 2.3.1.0
   CoA + 2 H+ + 12-methyl-tridecanoyl-ACP <=> fa1coa + ACP  (cytosol_0)
   Genes: lp_1673

46. 15-methyl-hexa-decanoyl-ACP:[acyl-carrier-protein] transferase (rxn05454_c0), EC 2.3.1.0
   CoA + 2 H+ + 15-methyl-hexa-decanoyl-ACP <=> fa11coa + ACP  (cytosol_0)
   Genes: lp_1673

47. 14-methyl-pentadecanoyl-ACP:[acyl-carrier-protein] transferase (rxn05456_c0), EC 2.3.1.0
   CoA + 2 H+ + 14-methyl-pentadecanoyl-ACP <=> fa6coa + ACP  (cytosol_0)
   Genes: lp_1673

48. 3-methylbutanoyl-CoA:[acyl-carrier-protein] transferase (rxn05383_c0), EC 2.3.1.0
   Isovaleryl-CoA + ACP <=> CoA + H+ + isovaleryl-ACP  (cytosol_0)
   Genes: lp_1673

49. 3-methylbutanoyl-ACP:malonyl-[acyl-carrier-protein] C-acyltransferase (decarboxylating) (rxn05384_c0), EC 2.3.1.0
   Malonyl-acyl-carrierprotein- + isovaleryl-ACP => CO2 + ACP + 5-methyl-3-oxo-hexanoyl-ACP  (cytosol_0)
   Genes: (lp_0588 or lp_1671) and lp_1675

50. 5-methyl-3-oxo-hexanoyl-ACP:NADP+ oxidoreductase (rxn05385_c0), EC 1.1.1.0
   NADPH + H+ + 5-methyl-3-oxo-hexanoyl-ACP <=> NADP + 5-methyl-3-hydroxy-hexanoyl-ACP  (cytosol_0)
   Genes: lp_1674 or lp_2764

51. 4-methyl-3-oxo-pentanoyl-ACP:NADP+ oxidoreductase (rxn05410_c0), EC 1.1.1.0
   NADPH + H+ + 4-methyl-3-oxo-pentanoyl-ACP <=> NADP + 4-methyl-3-hydroxy-pentanoyl-ACP  (cytosol_0)
   Genes: lp_1674 or lp_2764

52. 4-methyl-3-oxo-hexanoyl-ACP:NADP+ oxidoreductase (rxn05360_c0), EC 1.1.1.0
   NADPH + H+ + 4-methyl-3-oxo-hexanoyl-ACP <=> NADP + 4-methyl-3-hydroxy-hexanoyl-ACP  (cytosol_0)
   Genes: lp_1674 or lp_2764

53. 9-methyl-3-oxo-decanoyl-ACP:NADP+ oxidoreductase (rxn05393_c0), EC 1.1.1.0
   NADPH + H+ + 9-methyl-3-oxo-decanoyl-ACP <=> NADP + 9-methyl-3-hydroxy-decanoyl-ACP  (cytosol_0)
   Genes: lp_1674 or lp_2764

54. isohexadecanoyl-lipoteichoic acid synthesis (n=24), linked, unsubstituted (rxn10297_c0), EC 2.7.8.12
   24 CDPglycerol + Diglucosyl-1,2 diisohexadecanoylglycerol <=> 24 CMP + 24 H+ + Isohexadecanoyllipoteichoic acid (n=24), linked, unsubstituted  (cytosol_0)
   Genes: lp_0268

55. isohexadecanoyl-lipoteichoic acid synthesis (n=24), unlinked, D-alanine substituted (rxn10324_c0)
   24 ATP + 24 D-Alanine + Isohexadecanoyllipoteichoic acid (n=24), linked, unsubstituted => 24 PPi + 24 AMP + 48 H+ + Isohexadecanoyllipoteichoic acid (n=24), linked, D-alanine substituted  (cytosol_0)
   Genes: lp_2016

56. isohexadecanoyl-lipoteichoic acid synthesis (n=24), linked, glucose substituted (rxn10306_c0), EC 2.4.1.52
   24 UDP-glucose + Isohexadecanoyllipoteichoic acid (n=24), linked, unsubstituted <=> 24 UDP + Isohexadecanoyllipoteichoic acid (n=24), linked, glucose substituted  (cytosol_0)
   Genes: lp_1311 or lp_2843 or lp_1310 or lp_1299 or lp_1312 or lp_2498 or lp_2844

57. DNA replication (rxn13783_c0)
   => DNA replication  (cytosol_0)
   Genes: lp_0705 and lp_1879 and lp_1963 and lp_0001 and unknown gene and lp_0006 and lp_1890 and lp_1899 and lp_0010 and lp_1513 and unknown gene and lp_2128 and lp_1632 and lp_1840 and lp_1615 and lp_1144 and lp_0002 and lp_0007 and lp_1839 and lp_0698 and unknown gene and lp_1850 and lp_1889

58. ATP:guanidinoethyyl-methyl-phosphate phosphotransferase (rxn03046_c0), EC 2.7.3.7
   ATP + Guanidinoethyl methyl phosphate <=> ADP + H+ + N'-Phosphoguanidinoethyl methyl phosphate  (cytosol_0)
   Genes: lp_0842

59. ATP:D-ribose-5-phosphate 1-phosphotransferase (rxn00771_c0), EC 2.7.1.18
   ATP + H+ + ribose-5-phosphate <=> ADP + Ribose 1,5-bisphosphate  (cytosol_0)
   Genes: lp_2379

60. Lysophospholipase L1 (2-acylglycerophosphoethanolamine, n-C16:1) (periplasm) (rxn08807_c0), EC 3.1.1.5
   H2O + 1-Acyl-sn-glycero-3-phosphoethanolamine hexadec-9-enoyl <=> H+ + Glycerophosphoethanolamine + hexadecenoate  (cytosol_0)
   Genes: lp_1347 or lp_2953

61. Lysophospholipase L2 (2-acylglycerophosphoethanolamine, n-C12:0) (rxn08838_c0), EC 3.1.1.5
   H2O + 2-Acyl-sn-glycero-3-phosphoethanolamine dodecanoyl <=> H+ + Glycerophosphoethanolamine + ddca  (cytosol_0)
   Genes: lp_1347 or lp_2953

62. Lysophospholipase L1 (2-acylglycerophosphoethanolamine, n-C18:1) (periplasm) (rxn08809_c0), EC 3.1.1.5
   H2O + L-2-Lysophosphatidylethanolamine <=> H+ + Glycerophosphoethanolamine + octadecenoate  (cytosol_0)
   Genes: lp_1347 or lp_2953

63. Lysophospholipase L2 (2-acylglycerophosphoethanolamine, n-C16:0) (rxn08841_c0), EC 3.1.1.5
   H2O + 2-Acyl-sn-glycero-3-phosphoethanolamine (n-C16:0) <=> H+ + Palmitate + Glycerophosphoethanolamine  (cytosol_0)
   Genes: lp_1347 or lp_2953

64. Lysophospholipase L1 (2-acylglycerophosphotidate, n-C16:0) (periplasm) (rxn08799_c0), EC 3.1.1.5
   H2O + 1-hexadecanoyl-sn-glycerol 3-phosphate <=> 2 H+ + Glycerol-3-phosphate + Palmitate  (cytosol_0)
   Genes: lp_1347 or lp_2953

65. isopentadecanoyl-CDPdiacylglycerol:sn-glycerol-3-phosphate 3-phosphatidyltransferase (rxn10262_c0), EC 2.7.8.5
   Glycerol-3-phosphate + CDP-1,2-diisopentadecanoylglycerol <=> CMP + Diisopentadecanoylphosphatidylglycerophosphate  (cytosol_0)
   Genes: lp_2303

66. Lysophospholipase L2 (2-acylglycerophosphotidate, n-C12:0) (rxn08817_c0), EC 3.1.1.5
   H2O + 2-dodecanoyl-sn-glycerol 3-phosphate <=> 2 H+ + Glycerol-3-phosphate + ddca  (cytosol_0)
   Genes: lp_1347 or lp_2953

67. Lysophospholipase L1 (2-acylglycerophosphotidate, n-C12:0) (periplasm) (rxn08796_c0), EC 3.1.1.5
   H2O + 1-dodecanoyl-sn-glycerol 3-phosphate <=> H+ + Glycerol-3-phosphate + ddca  (cytosol_0)
   Genes: lp_1347 or lp_2953

68. Lysophospholipase L2 (2-acylglycerophosphotidate, n-C18:1) (rxn08823_c0), EC 3.1.1.5
   H2O + 2-octadec-11-enoyl-sn-glycerol 3-phosphate <=> 2 H+ + Glycerol-3-phosphate + octadecenoate  (cytosol_0)
   Genes: lp_1347 or lp_2953

69. Lysophospholipase L1 (2-acylglycerophosphotidate, n-C18:1) (periplasm) (rxn08802_c0), EC 3.1.1.5
   H2O + 1-octadec-11-enoyl-sn-glycerol 3-phosphate <=> 2 H+ + Glycerol-3-phosphate + octadecenoate  (cytosol_0)
   Genes: lp_1347 or lp_2953

70. anteisopentadecanoyl-CDPdiacylglycerol:sn-glycerol-3-phosphate 3-phosphatidyltransferase (rxn10263_c0), EC 2.7.8.5
   Glycerol-3-phosphate + CDP-1,2-dianteisopentadecanoylglycerol <=> CMP + Dianteisopentadecanoylphosphatidylglycerophosphate  (cytosol_0)
   Genes: lp_2303

71. Phosphatidylglycerol synthase (n-C16:0) (rxn09111_c0), EC 2.7.8.5
   Glycerol-3-phosphate + CDP-1,2-dihexadecanoylglycerol <=> CMP + Phosphatidylglycerophosphate dihexadecanoyl  (cytosol_0)
   Genes: lp_2303

72. Phosphatidylglycerol synthase (n-C18:1) (rxn09114_c0), EC 2.7.8.5
   Glycerol-3-phosphate + CDP-1,2-dioctadec-11-enoylglycerol <=> CMP + Phosphatidylglycerophosphate dioctadec-11-enoyl  (cytosol_0)
   Genes: lp_2303

73. Lysophospholipase L2 (2-acylglycerophosphotidate, n-C18:0) (rxn08822_c0), EC 3.1.1.5
   H2O + 2-octadecanoyl-sn-glycerol 3-phosphate <=> 2 H+ + Glycerol-3-phosphate + ocdca  (cytosol_0)
   Genes: lp_1347 or lp_2953

74. Lysophospholipase L1 (2-acylglycerophosphotidate, n-C18:0) (periplasm) (rxn08801_c0), EC 3.1.1.5
   H2O + 1-octadecanoyl-sn-glycerol 3-phosphate <=> H+ + Glycerol-3-phosphate + ocdca  (cytosol_0)
   Genes: lp_1347 or lp_2953

75. isohexadecanoyl-CDPdiacylglycerol:sn-glycerol-3-phosphate 3-phosphatidyltransferase (rxn10264_c0), EC 2.7.8.5
   Glycerol-3-phosphate + CDP-1,2-diisohexadecanoylglycerol <=> CMP + Diisohexadecanoylphosphatidylglycerophosphate  (cytosol_0)
   Genes: lp_2303

76. Lysophospholipase L2 (2-acylglycerophosphotidate, n-C16:1) (rxn08821_c0), EC 3.1.1.5
   H2O + 2-hexadec-9-enoyl-sn-glycerol 3-phosphate <=> 2 H+ + Glycerol-3-phosphate + hexadecenoate  (cytosol_0)
   Genes: lp_1347 or lp_2953

77. Phosphatidylglycerol synthase (n-C18:0) (rxn09113_c0), EC 2.7.8.5
   Glycerol-3-phosphate + CDP-1,2-dioctadecanoylglycerol <=> CMP + Phosphatidylglycerophosphate dioctadecanoyl  (cytosol_0)
   Genes: lp_2303

78. Lysophospholipase L2 (2-acylglycerophosphotidate, n-C16:0) (rxn08820_c0), EC 3.1.1.5
   H2O + 2-hexadecanoyl-sn-glycerol 3-phosphate <=> 2 H+ + Glycerol-3-phosphate + Palmitate  (cytosol_0)
   Genes: lp_1347 or lp_2953

79. Phosphatidylglycerol synthase (n-C14:1) (rxn09110_c0), EC 2.7.8.5
   Glycerol-3-phosphate + CDP-1,2-ditetradec-7-enoylglycerol <=> CMP + Phosphatidylglycerophosphate ditetradec-7-enoyl  (cytosol_0)
   Genes: lp_2303

80. Lysophospholipase L2 (2-acylglycerophosphotidate, n-C14:0) (rxn08818_c0), EC 3.1.1.5
   H2O + 2-tetradecanoyl-sn-glycerol 3-phosphate <=> 2 H+ + Glycerol-3-phosphate + Myristic acid  (cytosol_0)
   Genes: lp_1347 or lp_2953

81. anteisoheptadecanoyl-CDPdiacylglycerol:sn-glycerol-3-phosphate 3-phosphatidyltransferase (rxn10260_c0), EC 2.7.8.5
   Glycerol-3-phosphate + CDP-1,2-dianteisoheptadecanoylglycerol <=> CMP + Dianteisoheptadecanoylphosphatidylglycerophosphate  (cytosol_0)
   Genes: lp_2303

82. Phosphatidylglycerol synthase (n-C14:0) (rxn09109_c0), EC 2.7.8.5
   Glycerol-3-phosphate + CDP-1,2-ditetradecanoylglycerol <=> CMP + Phosphatidylglycerophosphate ditetradecanoyl  (cytosol_0)
   Genes: lp_2303

83. isoheptadecanoyl-CDPdiacylglycerol:sn-glycerol-3-phosphate 3-phosphatidyltransferase (rxn10259_c0), EC 2.7.8.5
   Glycerol-3-phosphate + CDP-1,2-diisoheptadecanoylglycerol <=> CMP + Diisoheptadecanoylphosphatidylglycerophosphate  (cytosol_0)
   Genes: lp_2303

84. Lysophospholipase L1 (2-acylglycerophosphotidate, n-C16:1) (periplasm) (rxn08800_c0), EC 3.1.1.5
   H2O + 1-hexadec-9-enoyl-sn-glycerol 3-phosphate <=> 2 H+ + Glycerol-3-phosphate + hexadecenoate  (cytosol_0)
   Genes: lp_1347 or lp_2953

85. isotetradecanoyl-CDPdiacylglycerol:sn-glycerol-3-phosphate 3-phosphatidyltransferase (rxn10261_c0), EC 2.7.8.5
   Glycerol-3-phosphate + CDP-1,2-diisotetradecanoylglycerol <=> CMP + Diisotetradecanoylphosphatidylglycerophosphate  (cytosol_0)
   Genes: lp_2303

86. Lysophospholipase L1 (2-acylglycerophosphotidate, n-C14:0) (periplasm) (rxn08797_c0), EC 3.1.1.5
   H2O + 1-tetradecanoyl-sn-glycerol 3-phosphate <=> H+ + Glycerol-3-phosphate + Myristic acid  (cytosol_0)
   Genes: lp_1347 or lp_2953

87. Phosphatidylglycerol synthase (n-C12:0) (rxn09108_c0), EC 2.7.8.5
   Glycerol-3-phosphate + CDP-1,2-didodecanoylglycerol <=> CMP + Phosphatidylglycerophosphate didodecanoyl  (cytosol_0)
   Genes: lp_2303

88. Phosphatidylglycerol synthase (n-C16:1) (rxn09112_c0), EC 2.7.8.5
   Glycerol-3-phosphate + CDP-1,2-dihexadec-9-enoylglycerol <=> CMP + Phosphatidylglycerophosphate dihexadec-9-enoyl  (cytosol_0)
   Genes: lp_2303

89. Lysophospholipase L2 (2-acylglycerophosphoethanolamine, n-C14:0) (rxn08839_c0), EC 3.1.1.5
   H2O + 2-Acyl-sn-glycero-3-phosphoethanolamine tetradecanoyl <=> H+ + Glycerophosphoethanolamine + Myristic acid  (cytosol_0)
   Genes: lp_1347 or lp_2953

90. Lysophospholipase L2 (2-acylglycerophosphoethanolamine, n-C18:1) (rxn08844_c0), EC 3.1.1.5
   H2O + 2-Acyl-sn-glycero-3-phosphoethanolamine octadec-11-enoyl <=> H+ + Glycerophosphoethanolamine + octadecenoate  (cytosol_0)
   Genes: lp_1347 or lp_2953

91. Lysophospholipase L2 (2-acylglycerophosphoethanolamine, n-C18:0) (rxn08843_c0), EC 3.1.1.5
   H2O + 2-Acyl-sn-glycero-3-phosphoethanolamine (n-C18:0) <=> H+ + Glycerophosphoethanolamine + ocdca  (cytosol_0)
   Genes: lp_1347 or lp_2953

92. Lysophospholipase L1 (2-acylglycerophosphoethanolamine, n-C14:0) (periplasm) (rxn08804_c0), EC 3.1.1.5
   H2O + 1-Acyl-sn-glycero-3-phosphoethanolamine tetradecanoyl <=> H+ + Glycerophosphoethanolamine + Myristic acid  (cytosol_0)
   Genes: lp_1347 or lp_2953

93. Lysophospholipase L1 (2-acylglycerophosphoethanolamine, n-C12:0) (periplasm) (rxn08803_c0), EC 3.1.1.5
   H2O + 1-Acyl-sn-glycero-3-phosphoethanolamine dodecanoyl <=> H+ + Glycerophosphoethanolamine + ddca  (cytosol_0)
   Genes: lp_1347 or lp_2953

94. Lysophospholipase L1 (2-acylglycerophosphoethanolamine, n-C16:0) (periplasm) (rxn08806_c0), EC 3.1.1.5
   H2O + 1-Acyl-sn-glycero-3-phosphoethanolamine hexadecanoyl <=> H+ + Palmitate + Glycerophosphoethanolamine  (cytosol_0)
   Genes: lp_1347 or lp_2953

95. Lysophospholipase L1 (2-acylglycerophosphoglycerol, n-C16:0) (periplasm) (rxn08813_c0), EC 3.1.1.5
   H2O + 1-Acyl-sn-glycero-3-phosphoglycerol hexadecanoyl <=> H+ + Palmitate + Glycerophosphoglycerol  (cytosol_0)
   Genes: lp_1347 or lp_2953

96. Lysophospholipase L2 (2-acylglycerophosphoglycerol, n-C16:0) (rxn08848_c0), EC 3.1.1.5
   H2O + 2-Acyl-sn-glycero-3-phosphoglycerol hexadecanoyl <=> H+ + Palmitate + Glycerophosphoglycerol  (cytosol_0)
   Genes: lp_1347 or lp_2953

97. Glycerophosphodiester phosphodiesterase (Glycerophosphoglycerol) (rxn08669_c0), EC 3.1.4.46
   H2O + Glycerophosphoglycerol => H+ + Glycerol-3-phosphate + Glycerol  (cytosol_0)
   Genes: lp_1328 or lp_2582 or lp_1578 or lp_2344

98. Lysophospholipase L1 (2-acylglycerophosphoglycerol, n-C16:1) (periplasm) (rxn08814_c0), EC 3.1.1.5
   H2O + 1-Acyl-sn-glycero-3-phosphoglycerol hexadec-9-enoyl <=> H+ + Glycerophosphoglycerol + hexadecenoate  (cytosol_0)
   Genes: lp_1347 or lp_2953

99. Lysophospholipase L2 (2-acylglycerophosphoglycerol, n-C12:0) (rxn08845_c0), EC 3.1.1.5
   H2O + 2-Acyl-sn-glycero-3-phosphoglycerol dodecanoyl <=> H+ + ddca + Glycerophosphoglycerol  (cytosol_0)
   Genes: lp_1347 or lp_2953

100. Lysophospholipase L1 (2-acylglycerophosphoglycerol, n-C12:0) (periplasm) (rxn08810_c0), EC 3.1.1.5
   H2O + 1-Acyl-sn-glycero-3-phosphoglycerol dodecanoyl <=> H+ + ddca + Glycerophosphoglycerol  (cytosol_0)
   Genes: lp_1347 or lp_2953

101. Lysophospholipase L1 (2-acylglycerophosphoglycerol, n-C18:0) (periplasm) (rxn08815_c0), EC 3.1.1.5
   H2O + 1-Acyl-sn-glycero-3-phosphoglycerol octadecanoyl <=> H+ + ocdca + Glycerophosphoglycerol  (cytosol_0)
   Genes: lp_1347 or lp_2953

102. Lysophospholipase L2 (2-acylglycerophosphoglycerol, n-C18:0) (rxn08850_c0), EC 3.1.1.5
   H2O + 2-Acyl-sn-glycero-3-phosphoglycerol octadecanoyl <=> H+ + ocdca + Glycerophosphoglycerol  (cytosol_0)
   Genes: lp_1347 or lp_2953

103. Lysophospholipase L1 (2-acylglycerophosphoglycerol, n-C14:1) (periplasm) (rxn08812_c0), EC 3.1.1.5
   H2O + 1-Acyl-sn-glycero-3-phosphoglycerol tetradec-7-enoyl <=> H+ + Glycerophosphoglycerol + tetradecenoate  (cytosol_0)
   Genes: lp_1347 or lp_2953

104. Lysophospholipase L2 (2-acylglycerophosphoglycerol, n-C14:0) (rxn08846_c0), EC 3.1.1.5
   H2O + 2-Acyl-sn-glycero-3-phosphoglycerol tetradecanoyl <=> H+ + Glycerophosphoglycerol + Myristic acid  (cytosol_0)
   Genes: lp_1347 or lp_2953

105. Lysophospholipase L2 (2-acylglycerophosphoglycerol, n-C18:1) (rxn08851_c0), EC 3.1.1.5
   H2O + 2-Acyl-sn-glycero-3-phosphoglycerol octadec-11-enoyl <=> H+ + Glycerophosphoglycerol + octadecenoate  (cytosol_0)
   Genes: lp_1347 or lp_2953

106. Lysophospholipase L1 (2-acylglycerophosphoglycerol, n-C14:0) (periplasm) (rxn08811_c0), EC 3.1.1.5
   H2O + 1-Acyl-sn-glycero-3-phosphoglycerol tetradecanoyl <=> H+ + Glycerophosphoglycerol + Myristic acid  (cytosol_0)
   Genes: lp_1347 or lp_2953

107. Lysophospholipase L1 (2-acylglycerophosphoglycerol, n-C18:1) (periplasm) (rxn08816_c0), EC 3.1.1.5
   H2O + 1-Acyl-sn-glycero-3-phosphoglycerol octadec-11-enoyl <=> H+ + Glycerophosphoglycerol + octadecenoate  (cytosol_0)
   Genes: lp_1347 or lp_2953

108. Lysophospholipase L2 (2-acylglycerophosphoglycerol, n-C16:1) (rxn08849_c0), EC 3.1.1.5
   H2O + 2-Acyl-sn-glycero-3-phosphoglycerol hexadec-9-enoyl <=> H+ + Glycerophosphoglycerol + hexadecenoate  (cytosol_0)
   Genes: lp_1347 or lp_2953

109. Lysophospholipase L2 (2-acylglycerophosphoethanolamine, n-C16:1) (rxn08842_c0), EC 3.1.1.5
   H2O + 2-Acyl-sn-glycero-3-phosphoethanolamine hexadec-9-enoyl <=> H+ + Glycerophosphoethanolamine + hexadecenoate  (cytosol_0)
   Genes: lp_1347 or lp_2953

110. Lysophospholipase L1 (2-acylglycerophosphoethanolamine, n-C14:1) (periplasm) (rxn08805_c0), EC 3.1.1.5
   H2O + 1-Acyl-sn-glycero-3-phosphoethanolamine tetradec-7-enoyl <=> H+ + Glycerophosphoethanolamine + tetradecenoate  (cytosol_0)
   Genes: lp_1347 or lp_2953

111. Deoxylimonate A-ring-lactonohydrolase (rxn06488_c0), EC 3.1.1.46
   H2O + Deoxylimonate <=> H+ + Deoxylimononic acid D-ring-lactone  (cytosol_0)
   Genes: lp_1347

112. rxn03463 (rxn03463_c0), EC 2.4.99.8
   CMP-N-acetylneuraminate + GT1a <=> CMP + H+ + GQ1  (cytosol_0)
   Genes: lp_1602

113. Acylneuraminyl hydrolase (rxn03465_c0), EC 3.2.1.18
   Neu5Ac + GT1b <=> H2O + GQ1  (cytosol_0)
   Genes: lp_3629

114. 15-methyl-trans-hexa-dec-2-enoyl-ACP:NAD+ oxidoreductase (A-specific) (rxn05444_c0), EC 1.3.1.0
   NADH + H+ + 15-methyl-trans-hexa-dec-2-enoyl-ACP => NAD + 15-methyl-hexa-decanoyl-ACP  (cytosol_0)
   Genes: lp_1681

115. Lactose galactohydrolase (rxn00816_c0), EC 3.2.1.108, 3.2.1.23
   H2O + LACT <=> D-Glucose + Galactose  (cytosol_0)
   Genes: lp_3483 or lp_3469 or lp_3484 or lp_3469

116. Maltodextrin glucosidase (maltopentaose) (rxn08934_c0)
   H2O + Maltopentaose <=> D-Glucose + Maltotetraose  (cytosol_0)
   Genes: lp_0189 or lp_0174 or lp_3627 or lp_0193

117. Maltodextrin glucosidase (maltohexaose) (rxn08935_c0)
   H2O + Maltohexaose <=> D-Glucose + Maltopentaose  (cytosol_0)
   Genes: lp_0174 or lp_0193 or lp_3627 or lp_0189

118. Maltodextrin glucosidase (maltotetraose) (rxn08933_c0)
   H2O + Maltotetraose <=> D-Glucose + Amylotriose  (cytosol_0)
   Genes: lp_0189 or lp_0174 or lp_0193 or lp_3627

119. D glucose aldose ketose isomerase (rxn00223_c0), EC 5.3.1.5
   D-Glucose <=> D-Fructose  (cytosol_0)
   Genes: lp_2502

120. ATP:D-fructose 6-phosphotransferase (rxn00547_c0), EC 2.7.1.1, 2.7.1.4
   ATP + D-Fructose <=> ADP + H+ + D-fructose-6-phosphate  (cytosol_0)
   Genes: lp_0184 or lp_3637

121. ITP:D-fructose-6-phosphate 1-phosphotransferase (rxn00557_c0), EC 2.7.1.11
   ITP + D-fructose-6-phosphate <=> H+ + IDP + D-fructose-1,6-bisphosphate  (cytosol_0)
   Genes: lp_1011 or lp_1329

122. UTP:D-fructose-6-phosphate 1-phosphotransferase (rxn00556_c0), EC 2.7.1.11
   UTP + D-fructose-6-phosphate <=> UDP + H+ + D-fructose-1,6-bisphosphate  (cytosol_0)
   Genes: lp_1329 or lp_1011

123. ADP:D-fructose-6-phosphate 1-phosphotransferase (rxn04043_c0), EC 2.7.1.146
   ADP + D-fructose-6-phosphate <=> AMP + 2 H+ + D-fructose-1,6-bisphosphate  (cytosol_0)
   Genes: lp_3660 or lp_0500 or lp_2251

124. CTP:D-fructose-6-phosphate 1-phosphotransferase (rxn00554_c0), EC 2.7.1.11
   CTP + D-fructose-6-phosphate <=> H+ + CDP + D-fructose-1,6-bisphosphate  (cytosol_0)
   Genes: lp_1011 or lp_1329

125. D-Mannitol-1-phosphate:NAD+ 5-oxidoreductase (rxn00546_c0), EC 1.1.1.17
   NAD + D-mannitol-1-phosphate <=> NADH + H+ + D-fructose-6-phosphate  (cytosol_0)
   Genes: lp_0233 or lp_0233

126. D mannose 6 phosphate aldose ketose isomerase (rxn00559_c0), EC 5.3.1.8
   D-mannose-6-phosphate <=> D-fructose-6-phosphate  (cytosol_0)
   Genes: lp_2384

127. D glucose 6 phosphate aldose ketose isomerase (rxn00558_c0), EC 5.3.1.9
   D-glucose-6-phosphate <=> D-fructose-6-phosphate  (cytosol_0)
   Genes: lp_2502

128. Maltodextrin glucosidase (maltoheptaose) (rxn08936_c0)
   H2O + Maltoheptaose <=> D-Glucose + Maltohexaose  (cytosol_0)
   Genes: lp_0189 or lp_3627 or lp_0193 or lp_0174

129. beta-glucosidase (methyl-alpha-D-glucoside) (rxn09978_c0), EC 3.2.1.21
   H2O + alpha-Methyl-D-glucoside <=> D-Glucose + Methanol  (cytosol_0)
   Genes: lp_3629

130. beta-glucosidase (rxn09979_c0), EC 3.2.1.21
   H2O + beta-Methylglucoside <=> D-Glucose + Methanol  (cytosol_0)
   Genes: lp_3629

131. Gal beta1 3GalNAc beta1 4Gal beta1 4Glc beta1 1Cer galactohydrolase (rxn03462_c0), EC 3.2.1.23
   H2O + GA1 <=> Galactose + GA2  (cytosol_0)
   Genes: lp_3469

132. rxn06752 (rxn06752_c0), EC 3.2.1.18
   H2O + GM2 <=> Neu5Ac + GA2  (cytosol_0)
   Genes: lp_3629

133. rxn06394 (rxn06394_c0), EC 3.2.1.18
   Neu5Ac + LacCer <=> H2O + GM3  (cytosol_0)
   Genes: lp_3629

134. rxn03467 (rxn03467_c0), EC 3.2.1.18
   H2O + GT1b <=> Neu5Ac + GD1b  (cytosol_0)
   Genes: lp_3629

135. rxn06760 (rxn06760_c0), EC 3.2.1.18
   Neu5Ac + GM1 <=> H2O + GD1a  (cytosol_0)
   Genes: lp_3629

136. rxn03185 (rxn03185_c0), EC 2.4.99.8
   CMP-N-acetylneuraminate + GD1a <=> CMP + H+ + GT1b  (cytosol_0)
   Genes: lp_1602

137. rxn06759 (rxn06759_c0), EC 2.4.99.8
   CMP-N-acetylneuraminate + GM1 <=> CMP + H+ + GD1b  (cytosol_0)
   Genes: lp_1602

138. ATP:nucleoside-phosphate phosphotransferase (rxn05814_c0), EC 2.7.4.4
   ATP + Nucleoside phosphate <=> ADP + NDP  (cytosol_0)
   Genes: lp_1612

139. L-Serine hydro-lyase (adding homocysteine) (rxn00953_c0), EC 4.2.1.22
   L-Serine + Homocysteine <=> H2O + Cystathionine  (cytosol_0)
   Genes: lp_0256 or lp_0256

140. Methyltransferase (rxn11944_c0), EC 2.1.1.-
   S-Adenosyl-L-methionine + Tetrahydropteroyltri-L-glutamate => S-Adenosyl-homocysteine + H+ + 5-Methyltetrahydropteroyltri-L-glutamate  (cytosol_0)
   Genes: lp_1856 or lp_1375

141. S Adenosyl L methionine unsaturated phospholipid methyltransferase methenylating (rxn06372_c0), EC 2.1.1.16
   S-Adenosyl-L-methionine + Phospholipid olefinic fatty acid <=> S-Adenosyl-homocysteine + H+ + Phospholipid methylene fatty acid  (cytosol_0)
   Genes: lp_3431

142. diacylglycerol kinase (n-C14:1) (rxn08296_c0), EC 2.7.1.107
   ATP + 1,2-Diacyl-sn-glycerol ditetradec-7-enoyl <=> ADP + 1,2-ditetradec-7-enoyl-sn-glycerol 3-phosphate  (cytosol_0)
   Genes: lp_1968

143. CDP-diacylglycerol synthetase (n-C14:1) (rxn08308_c0), EC 2.7.7.41
   CTP + 1,2-ditetradec-7-enoyl-sn-glycerol 3-phosphate <=> PPi + H+ + CDP-1,2-ditetradec-7-enoylglycerol  (cytosol_0)
   Genes: lp_2050

144. anteisoheptadecanoyl-Diacylglycerol kinase (rxn10254_c0), EC 2.7.1.107
   ATP + 1,2-Dianteisoheptadecanoyl-sn-glycerol <=> ADP + 1,2-dianteisoheptadecanoyl-sn-glycerol 3-phosphate  (cytosol_0)
   Genes: lp_1968

145. anteisoheptadecanoyl-phosphatidate cytidylyltransferase (rxn10221_c0), EC 2.7.7.41
   CTP + 1,2-dianteisoheptadecanoyl-sn-glycerol 3-phosphate <=> PPi + H+ + CDP-1,2-dianteisoheptadecanoylglycerol  (cytosol_0)
   Genes: lp_2050

146. 6-methyl-trans-oct-2-enoyl-ACP:NAD+ oxidoreductase (A-specific) (rxn05434_c0), EC 1.3.1.0
   NADH + H+ + 6-methyl-trans-oct-2-enoyl-ACP => NAD + 6-methyl-octanoyl-ACP  (cytosol_0)
   Genes: lp_1681

147. 6-methyl-octanoyl-ACP:malonyl-[acyl-carrier-protein] C-acyltransferase (decarboxylating) (rxn05367_c0), EC 2.3.1.0
   Malonyl-acyl-carrierprotein- + 6-methyl-octanoyl-ACP => CO2 + ACP + 8-methyl-3-oxo-decanoyl-ACP  (cytosol_0)
   Genes: (lp_1671 or lp_0588) and lp_1675

148. 8-methyl-3-oxo-decanoyl-ACP:NADP+ oxidoreductase (rxn05368_c0), EC 1.1.1.0
   NADPH + H+ + 8-methyl-3-oxo-decanoyl-ACP <=> NADP + 8-methyl-3-hydroxy-decanoyl-ACP  (cytosol_0)
   Genes: lp_1674 or lp_2764

149. 12-methyl-trans-tetra-dec-2-enoyl-ACP:NAD+ oxidoreductase (A-specific) (rxn05437_c0), EC 1.3.1.0
   NADH + H+ + 12-methyl-trans-tetra-dec-2-enoyl-ACP => NAD + 12-methyl-tetra-decanoyl-ACP  (cytosol_0)
   Genes: lp_1681

150. 12-methyl-tetra-decanoyl-ACP:malonyl-[acyl-carrier-protein] C-acyltransferase (decarboxylating) (rxn05379_c0), EC 2.3.1.0
   Malonyl-acyl-carrierprotein- + 12-methyl-tetra-decanoyl-ACP => CO2 + ACP + 14-methyl-3-oxo-hexa-decanoyl-ACP  (cytosol_0)
   Genes: lp_1675 and (lp_0588 or lp_1671)

151. 14-methyl-3-oxo-hexa-decanoyl-ACP:NADP+ oxidoreductase (rxn05380_c0), EC 1.1.1.0
   NADPH + H+ + 14-methyl-3-oxo-hexa-decanoyl-ACP <=> NADP + 14-methyl-3-hydroxy-hexa-decanoyl-ACP  (cytosol_0)
   Genes: lp_2764 or lp_1674

152. rxn02687 (rxn02687_c0), EC 1.1.1.379, 1.2.1.-
   NAD + (R)-Mandelate <=> NADH + H+ + Benzoylformate  (cytosol_0)
   Genes: lp_2570 or lp_1346

153. ATP sedoheptulose 1 phosphotransferase (rxn02703_c0), EC 2.7.1.3
   ATP + Volemulose <=> ADP + Sedoheptulose 1-phosphate  (cytosol_0)
   Genes: lp_0913

154. reduced riboflavin NAD plus oxidoreductase (rxn08521_c0), EC 1.5.1.30, 1.5.1.41
   NADH + 2 H+ + Riboflavin <=> NAD + Reduced riboflavin  (cytosol_0)
   Genes: lp_1599

155. 2-Acetolactate carboxy-lyase (rxn02113_c0), EC 4.1.1.5
   H+ + ALCTT => CO2 + ACTN  (cytosol_0)
   Genes: lp_2030

156. NAD kinase (dTTP) (rxn10060_c0), EC 2.7.1.23
   NAD + TTP <=> NADP + H+ + dTDP  (cytosol_0)
   Genes: lp_2222

157. methionyl aminopeptidase (rxn12638_c0)
   H2O + gly-pro-L => Glycine + L-Proline  (cytosol_0)
   Genes: lp_0257 or lp_1595

158. lactate oxidation (rxn08792_c0), EC 1.1.2.3
   L-Lactate + Ubiquinone-8 => Pyruvate + Ubiquinol-8  (cytosol_0)
   Genes: lp_0537 or lp_0350 or lp_1101 or lp_2349 or lp_2150 or lp_1245

159. 2-Acetolactate pyruvate-lyase (carboxylating) (rxn02185_c0), EC 2.2.1.6
   TPP + ALCTT <=> Pyruvate + 2-Hydroxyethyl-ThPP  (cytosol_0)
   Genes: lp_1005

160. isopentadecanoyl-Diacylglycerol kinase (rxn10256_c0), EC 2.7.1.107
   ATP + 1,2-Diisopentadecanoyl-sn-glycerol <=> ADP + 1,2-diisopentadecanoyl-sn-glycerol 3-phosphate  (cytosol_0)
   Genes: lp_1968

161. isopentadecanoyl-phosphatidate cytidylyltransferase (rxn10223_c0), EC 2.7.7.41
   CTP + 1,2-diisopentadecanoyl-sn-glycerol 3-phosphate <=> PPi + H+ + CDP-1,2-diisopentadecanoylglycerol  (cytosol_0)
   Genes: lp_2050

162. Biuret amidohydrolase (rxn03848_c0), EC 3.5.1.84
   H2O + H+ + Biuret <=> CO2 + NH3 + Urea  (cytosol_0)
   Genes: lp_2155 or lp_2935